Glycolysis / Gluconeogenesis in Thiobacillus denitrificans ATCC 25259
Subsystem of EMBL GEMs Thiobacillus denitrificans ATCC 25259, a genome-scale metabolic model of Thiobacillus denitrificans ATCC 25259. It holds 19 reactions and 23 genes.
The model file names no subsystems; reactions are grouped by the subsystem or pathway that their identifiers have in BiGG, VMH, KEGG or MetaCyc, so a group may be only a fragment of its pathway.

1. Enolase (ENO), EC 4.2.1.11
   D-Glycerate 2-phosphate <=> H2O + Phosphoenolpyruvate  (cytosol)
   Genes: WP_011311133.1

2. Pyruvate kinase (PYK), EC 2.7.1.40
   ADP + H+ + Phosphoenolpyruvate => ATP + Pyruvate  (cytosol)
   Genes: WP_011312059.1 or WP_041432162.1

3. Pyruvate-ferredoxin oxidoreductase (POR_syn), EC 1.2.7.1, 1.2.7.11
   CoA + Pyruvate + 2 Oxidized ferredoxin => Acetyl-CoA + CO2 + H+ + 2 Reduced ferredoxin  (cytosol)
   Genes: WP_049750257.1

4. Phosphoenolpyruvate synthase (PPS), EC 2.7.9.2
   ATP + H2O + Pyruvate => AMP + 2 H+ + Phosphoenolpyruvate + Phosphate  (cytosol)
   Genes: WP_011311130.1

5. Glucose 6 phosphate isomerase (G6PI3), EC 5.3.1.9
   Beta D glucose 6 phosphate <=> D-Fructose 6-phosphate  (cytosol)
   Genes: WP_011311486.1

6. Phosphofructokinase (PFK), EC 2.7.1.11
   ATP + D-Fructose 6-phosphate => ADP + D-Fructose 1,6-bisphosphate + H+  (cytosol)
   Genes: WP_011312014.1

7. Fructose-bisphosphate aldolase (FBA), EC 4.1.2.13
   D-Fructose 1,6-bisphosphate <=> Dihydroxyacetone phosphate + Glyceraldehyde 3-phosphate  (cytosol)
   Genes: WP_011310676.1

8. Triose-phosphate isomerase (TPI), EC 5.3.1.1
   Dihydroxyacetone phosphate <=> Glyceraldehyde 3-phosphate  (cytosol)
   Genes: WP_011311652.1

9. Glyceraldehyde-3-phosphate dehydrogenase (GAPD), EC 1.2.1.59
   Glyceraldehyde 3-phosphate + NAD+ + Phosphate <=> 3-Phospho-D-glyceroyl phosphate + H+ + NADH  (cytosol)
   Genes: WP_011310673.1

10. Phosphoglycerate kinase (PGK), EC 2.7.2.3
   3-Phospho-D-glycerate + ATP <=> 3-Phospho-D-glyceroyl phosphate + ADP  (cytosol)
   Genes: WP_011310674.1

11. Fructose-bisphosphatase (FBP), EC 3.1.3.11
   D-Fructose 1,6-bisphosphate + H2O => D-Fructose 6-phosphate + Phosphate  (cytosol)
   Genes: WP_011313089.1

12. Glucose-6-phosphate isomerase (PGI), EC 5.3.1.9
   D-Glucose 6-phosphate <=> D-Fructose 6-phosphate  (cytosol)
   Genes: WP_011311486.1 or WP_011312575.1

13. Hexokinase (D-glucose:ATP) (HEX1), EC 2.7.1.2
   ATP + D-Glucose => ADP + D-Glucose 6-phosphate + H+  (cytosol)
   Genes: WP_011312574.1

14. Phosphoglycerate mutase (PGM), EC 5.4.2.12
   D-Glycerate 2-phosphate <=> 3-Phospho-D-glycerate  (cytosol)
   Genes: WP_011312229.1 or WP_011312275.1 or WP_011312906.1

15. 1,4-alpha-glucan branching enzyme (glycogen -> bglycogen) (GLBRAN2), EC 2.4.1.18
   Glycogen => Branching glycogen  (cytosol)
   Genes: WP_011312570.1

16. Glycogen debranching enzyme (bglycogen -> glycogen) (GLDBRAN2), EC 2.4.1.18
   Branching glycogen => Glycogen  (cytosol)

17. Glycogen phosphorylase (GLCP)
   Glycogen + Phosphate => D-Glucose 1-phosphate  (cytosol)
   Genes: WP_011312568.1 or WP_011312570.1

18. Glucose-1-phosphate adenylyltransferase (GLGC), EC 2.7.7.27
   ATP + D-Glucose 1-phosphate + H+ => ADPglucose + Diphosphate  (cytosol)
   Genes: WP_011312573.1 or WP_081430025.1

19. Glycogen synthase (ADPGlc) (GLCS1), EC 2.4.1.21
   ADPglucose => ADP + Glycogen + H+  (cytosol)
   Genes: WP_011312296.1 or WP_041432692.1